# De Novo Triacylglycerol Biosynthesis TG(i-20:0/i-13:0/12:0) (SMP0040389, PW041293)

Organism: Homo sapiens
Category: Metabolic

## Description
A triglyceride (TG, triacylglycerol, TAG, or triacylglyceride) is an ester derived from glycerol and three fatty acids. Triglycerides are the main constituents of body fat in humans and other animals, as well as vegetable fat. They are also present in the blood to enable the bidirectional transference of adipose fat and blood glucose from the liver, and are a major component of human skin oils. (Wikipedia) De novo biosynthesis of triglycerides is also known as the phosphatidic acid pathway, and it is mainly associated with the liver and adipose tissue. All membrane-localized enzymes are coloured dark green in the image. First, dihydroxyacetone phosphate (or glycerone phosphate) from glycolysis is used by the cytosolic enzyme glycerol-3-phosphate dehydrogenase [NAD(+)] to synthesize sn-glycerol 3-phosphate. Second, the mitochondrial outer membrane enzyme glycerol-3-phosphate acyltransferase esterifies an acyl-group to the sn-1 position of sn-glycerol 3-phosphate to form 1-acyl-sn-glycerol 3-phosphate (lysophosphatidic acid or LPA). The next three steps are localized to the endoplasmic reticulum membrane. The enzyme 1-acyl-sn-glycerol-3-phosphate acyltransferase converts LPA into phosphatidic acid (1,2-diacyl-sn-glycerol 3-phosphate) by esterifying an acyl-group to the sn-2 position of the glycerol backbone. Next, magnesium-dependent phosphatidate phosphatase catalyzes the conversion of phosphatidic acid into diacylglycerol. Last, the enzyme diacylglycerol O-acyltransferase synthesizes triacylglycerol from diacylglycerol and a fatty acyl-CoA.

## Proteins
Glycerol-3-phosphate acyltransferase 1, mitochondrial (GPAM, Q9HCL2); Glycerol-3-phosphate dehydrogenase [NAD(+)], cytoplasmic (GPD1, P21695); 1-acyl-sn-glycerol-3-phosphate acyltransferase alpha (AGPAT1, Q99943); Diacylglycerol O-acyltransferase 1 (DGAT1, O75907); Phosphatidate phosphatase LPIN1 (LPIN1, Q14693)

## Metabolites
Coenzyme A; DG(i-20:0/i-13:0/0:0); Dihydroxyacetone phosphate; Glycerol 3-phosphate; Hydrogen Ion; Isoeicosanoyl-CoA; Isotridecanoyl-CoA; LPA(i-20:0/0:0); Lauroyl-CoA; NAD; NADH; PA(i-20:0/i-13:0); Phosphate; TG(i-20:0/i-13:0/12:0); Water

## Steps
1. NADH + Dihydroxyacetone phosphate + Hydrogen Ion => NAD + Glycerol 3-phosphate; enzyme: Glycerol-3-phosphate dehydrogenase [NAD(+)], cytoplasmic (GPD1)
2. Isoeicosanoyl-CoA + Glycerol 3-phosphate => Coenzyme A + LPA(i-20:0/0:0); enzyme: Glycerol-3-phosphate acyltransferase 1, mitochondrial (GPAM)
3. LPA(i-20:0/0:0) + Isotridecanoyl-CoA => Coenzyme A + PA(i-20:0/i-13:0); enzyme: 1-acyl-sn-glycerol-3-phosphate acyltransferase alpha (AGPAT1)
4. PA(i-20:0/i-13:0) + Water => DG(i-20:0/i-13:0/0:0) + Phosphate; enzyme: Phosphatidate phosphatase LPIN1 (LPIN1)
5. Lauroyl-CoA + DG(i-20:0/i-13:0/0:0) => Coenzyme A + TG(i-20:0/i-13:0/12:0); enzyme: Diacylglycerol O-acyltransferase 1 (DGAT1)

## Linked pathways
Glycolysis via Dihydroxyacetone phosphate

## References
PMID 18238778, PMID 21873652, PMID 16214399, PMID 8944226, PMID 24549054, PMID 7772607, PMID 14702039, PMID 17974005